AGORA2 Helicobacter pylori Hp P 25d: Drug metabolism
Organism: Helicobacter pylori Hp P 25d
4 reactions and 2 genes.
Reactions are grouped by the subsystem they have in other AGORA2 strains.

1. Chloramphenicol Microbiota nitroreduction (CAP_NR)
   Chloramphenicol + H+ + NADPH ⇌ H2O + NADP+ + Nitrosochloramphenicol  (cytoplasm)
   Genes: 992112.3.1030.peg or 992112.3.1031.peg

2. Cytochrome Cbb3 oxidase (Ubiquinol), periplasmatic (CCOuqpp)
   4 H+ [cytoplasm] + 0.5 O2 [cytoplasm] + Ubiquinol-8 [cytoplasm] → H2O [cytoplasm] + 4 H+ [periplasm] + Ubiquinone-8 [cytoplasm]

3. Clonazepam Microbiota nitroreduction (CZP_NR)
   Clonazepam + 3 H+ + 3 NADPH ⇌ 7-Aminoclonazepam + 2 H2O + 3 NADP+  (cytoplasm)
   Genes: 992112.3.1030.peg or 992112.3.1031.peg

4. Nitrazepam Microbiota nitroreduction (NZP_NR)
   3 H+ + 3 NADPH + Nitrazepam, Benzalin, Neozepam ⇌ 7-Amino Nitrozepam + 2 H2O + 3 NADP+  (cytoplasm)
   Genes: 992112.3.1030.peg or 992112.3.1031.peg